Exchange/demand reaction in Enterococcus faecalis B1933
Subsystem of AGORA2 Enterococcus faecalis B1933, a genome-scale metabolic model of Enterococcus faecalis B1933, version 2.01. It holds 180 reactions and 125 genes.

1. Demand for ATP, Cytosolic (DM_atp_c_)
   ATP + Water → ADP + proton + hydrogenphosphate  (cytosol)

2. DNA replication (dreplication)
   → DNA replication  (cytosol)
   Genes: unknown gene and SO9_RS19355 and SO9_RS09545 and SO9_RS04180 and SO9_RS12395 and SO9_RS19490 and SO9_RS04200 and SO9_RS11950 and SO9_RS12035 and unknown gene and SO9_RS17485 and SO9_RS17395 and SO9_RS08020 and SO9_RS04195 and (SO9_RS20750 or SO9_RS05535 or SO9_RS06935 or SO9_RS06885 or SO9_RS04210 or SO9_RS05455 or SO9_RS05630) and SO9_RS12090 and (SO9_RS14850 or SO9_RS08755 or SO9_RS10770) and SO9_RS16105 and SO9_RS12030 and SO9_RS12400 and SO9_RS08025 and SO9_RS04175 and SO9_RS12555

3. Protein biosynthesis (pbiosynthesis)
   → Protein biosynthesis  (cytosol)
   Genes: SO9_RS09985 and SO9_RS15760 and SO9_RS08035 and SO9_RS08985 and SO9_RS17185 and SO9_RS04980 and SO9_RS09980 and SO9_RS05045 and SO9_RS04890 and SO9_RS04995 and SO9_RS04205 and SO9_RS05195 and SO9_RS04215 and SO9_RS19480 and SO9_RS04960 and SO9_RS05005 and SO9_RS19960 and SO9_RS08040 and SO9_RS04975 and (SO9_RS07375 or SO9_RS19835 or SO9_RS17850 or SO9_RS17255) and SO9_RS19230 and SO9_RS11270 and SO9_RS08910 and SO9_RS17860 and SO9_RS08045 and SO9_RS04380 and (SO9_RS07150 or SO9_RS07365 or SO9_RS09565) and SO9_RS16220 and SO9_RS10255 and SO9_RS05220 and SO9_RS04955 and SO9_RS04970 and SO9_RS14060 and SO9_RS17020 and SO9_RS09180 and SO9_RS13725 and SO9_RS04935 and SO9_RS05020 and SO9_RS05040 and (SO9_RS07360 or SO9_RS19830 or SO9_RS04990) and SO9_RS05000 and (SO9_RS04625 or SO9_RS03955) and SO9_RS19445 and SO9_RS05060 and SO9_RS04170 and SO9_RS04965 and (SO9_RS07585 or SO9_RS12985) and SO9_RS04370 and SO9_RS04930 and SO9_RS04940 and SO9_RS08915 and SO9_RS05050 and SO9_RS19955 and SO9_RS17195 and SO9_RS04895 and SO9_RS05010 and SO9_RS15960 and SO9_RS19205 and SO9_RS12775 and SO9_RS04925 and SO9_RS15915 and SO9_RS05015 and SO9_RS09340 and SO9_RS17190 and SO9_RS15920 and SO9_RS04225 and SO9_RS04945 and SO9_RS18235 and unknown gene and SO9_RS08390 and SO9_RS09170 and SO9_RS04985 and SO9_RS16090 and SO9_RS15885 and SO9_RS04920 and SO9_RS14065 and SO9_RS04950

4. RNA transcription (rtranscription)
   → RNA transcription  (cytosol)
   Genes: SO9_RS19360 and SO9_RS11955 and SO9_RS05055 and SO9_RS12125 and SO9_RS19985 and SO9_RS19990 and SO9_RS10360 and unknown gene and SO9_RS04165 and SO9_RS13730 and SO9_RS10365 and SO9_RS10720 and unknown gene

Boundary reactions, cytosol, leaves the system: 2-(Hydroxymethyl)phenol; 4-Hydroxy-benzyl alcohol; 5-deoxyribose; 5-Methylthio-D-ribose; glycolaldehyde; Hydroquinone; Sodium; teichuronic acid (GlcA + GalNac, 45 repeating unit).

Boundary reactions, cytosol, both ways: 4,5-dihydroxy-2,3-pentanedione; Produced biomass; Peptidoglycan polymer (n-1 subunits).

Boundary reactions, extracellular space, both ways: 1,5-Diaminopentane; 2-Oxobutanoate; L-dopa; 4-Aminobenzoate; 4-Amino-5-hydroxymethyl-2-methylpyrimidine; 5-Fluorouracil; 5-Methyltetrahydrofolate; 7-Aminoclonazepam; Acetate; Acetaldehyde; N-acetyl-D-glucosamine; (R)-Acetoin; Adenine; Adenosine; Adenosylcobalamin; L-alanine; L-alanyl-L-aspartate; L-alanyl-L-glutamine; L-alanyl-L-glutamate; L-alanylglycine; L-alanyl-L-histidine; L-alanyl-L-leucine; L-alanyl-L-threonine; Allantoin; 7-Amino Nitrozepam; L-arabinose; Arbutin; L-arginine; Arsenobetaine; L-asparagine; L-aspartate; Biotin; calcium(2+); Cob(I)alamin; Cob(II)alamin; Cadmium; cellobiose; L-cysteinylglycine; Chloramphenicol; Choline; Choline sulfate; Citrate; Chloride; Carbon dioxide; Co2+; L-Carnitine; cytosine; crotonobetaine; Cu2+; L-cysteine; Clonazepam; Gemcitabine; 2,2-Difluorodeoxyuridine; Dopamine; 2-deoxy-D-ribose; Ethanolamine; Ethanol; 5-Fluorocytosine; Fe2+; Fe3+; Ferrichrome; Folate; Formate; D-Fructose; D-Galactose; galactitol; D-Glucosamine; gamma-butyrobetaine; D-glucose; D-gluconate; L-glutamine; L-glutamate; Glycine; Glycyl-L-asparagine; Glycyl-L-aspartate; glycine betaine; Glycerol; Gly-Cys; Glycyl-L-glutamine; Glycyl-L-glutamate; Glycylleucine; Glycyl-L-methionine; Glycylphenylalanine; Glycylproline; Glycyl-L-tyrosine; Guanine; proton; Water; Hydrogen sulfide; Hg2+; L-histidine; Hypoxanthine; L-isoleucine; potassium; Kestose (2 fru, 1 glc inulin-type fructo-oligosaccharide); Kestopentaose (4 fru, 1 glc inulin-type fructo-oligosaccharide); Kestotetraose (3 fru, 1 glc inulin-type fructo-oligosaccharide); L-lactate; Lactulose; Lactose; L-leucine; L-lysine; L-malate; Maltose; Maltohexaose; maltotriose; D-Mannose; D-Methionine; L-methionine; L-methionyl-L-alanine; L-methionine-R-sulfoxide; L-Methionine Sulfoxide; magnesium; Mn2+; D-Mannitol; Menaquinone 7; Menaquinone 8; Sodium; Nicotinate; Nitrosochloramphenicol; Ammonium; NMN; Nitrite; Nitrate; Nitrazepam, Benzalin, Neozepam; O2; Ornithine; Lead; L-phenylalanine; Protoheme; hydrogenphosphate; (R)-Pantothenate; Diphosphate; L-proline; Putrescine; Pyridoxamine; Pyridoxal; Pyridoxine; Pyruvate; Ubiquinone-8; R406; R788 (Fostamatinib); D-ribose; Riboflavin; Salicin; D-glucitol; L-serine; sulfate; Spermidine; Succinate.

Boundary reactions, extracellular space, both ways: Sucrose; 5,6,7,8-Tetrahydrofolate; Thiamin; L-threonine; trimethylamine; Trimethylamine N-oxide; Trehalose; L-tryptophan; Tyramine; L-tyrosine; uracil; Urea; L-valine; Xanthine; Zinc.